One subsystem of 1715004.0 (lanl/friendlyNets), a genome-scale metabolic model of Clostridiales bacterium KLE1615: 52 reactions and 32 genes.
The model file names no subsystems; reactions are grouped by the subsystem or pathway that their identifiers have in BiGG, VMH, KEGG or MetaCyc, so a group may be only a fragment of its pathway.

1. ATP:CMP phosphotransferase, EC 2.7.4.14, 2.7.4.25
   ATP + CMP + H+ <=> ADP + CDP  (cytosol)
   Genes: WP_066557698.1 or WP_066560806.1 or WP_066560005.1 or WP_066564299.1 or WP_066563334.1

2. 2'-Deoxycytidine diphosphate:oxidized-thioredoxin 2'-oxidoreductase, EC 1.17.4.1
   CDP + trdrd => H2O + dCDP + trdox  (cytosol)

3. ATP:dCMP phosphotransferase, EC 2.7.4.14, 2.7.4.25
   dCMP + ATP + H+ <=> dCDP + ADP  (cytosol)
   Genes: WP_066557698.1 or WP_066560806.1 or WP_066560005.1 or WP_066564299.1 or WP_066563334.1

4. dCTP:cytidine 5'-phosphotransferase, EC 2.7.1.48
   dCTP + Cytidine <=> CMP + H+ + dCDP  (cytosol)
   Genes: WP_066564208.1 or WP_066558481.1

5. dCTP:uridine 5'-phosphotransferase, EC 2.7.1.48
   Uridine + dCTP <=> H+ + UMP + dCDP  (cytosol)
   Genes: WP_066564208.1 or WP_066558481.1

6. dATP:uridine 5'-phosphotransferase, EC 2.7.1.48
   dATP + Uridine <=> dADP + H+ + UMP  (cytosol)
   Genes: WP_066564208.1 or WP_066558481.1

7. Uridine 5'-monophosphate phosphohydrolase, EC 3.1.3.5
   H2O + UMP => Phosphate + Uridine  (cytosol)
   Genes: WP_066562803.1 or WP_066559794.1

8. dTTP:uridine 5'-phosphotransferase, EC 2.7.1.48
   Uridine + TTP => H+ + UMP + dTDP  (cytosol)
   Genes: WP_066564208.1 or WP_066558481.1

9. dGTP:uridine 5'-phosphotransferase, EC 2.7.1.48
   dGTP + Uridine <=> H+ + UMP + dGDP  (cytosol)
   Genes: WP_066564208.1 or WP_066558481.1

10. ATP:UMP phosphotransferase, EC 2.7.4.14, 2.7.4.22, 2.7.4.4
   ATP + H+ + UMP <=> ADP + UDP  (cytosol)
   Genes: WP_066561863.1

11. dUTP:uridine 5'-phosphotransferase, EC 2.7.1.48
   Uridine + dUTP <=> H+ + UMP + dUDP  (cytosol)
   Genes: WP_066564208.1 or WP_066558481.1

12. ITP:uridine 5'-phosphotransferase, EC 2.7.1.48
   ITP + Uridine <=> H+ + IDP + UMP  (cytosol)
   Genes: WP_066558481.1

13. ITP:cytidine 5'-phosphotransferase, EC 2.7.1.48
   ITP + Cytidine <=> IDP + CMP + H+  (cytosol)
   Genes: WP_066558481.1

14. dUTP:cytidine 5'-phosphotransferase, EC 2.7.1.48
   dUTP + Cytidine <=> dUDP + CMP + H+  (cytosol)
   Genes: WP_066564208.1 or WP_066558481.1

15. dGTP:cytidine 5'-phosphotransferase, EC 2.7.1.48
   dGTP + Cytidine <=> CMP + H+ + dGDP  (cytosol)
   Genes: WP_066564208.1 or WP_066558481.1

16. UTP:uridine 5'-phosphotransferase, EC 2.7.1.48
   UTP + Uridine => UDP + H+ + UMP  (cytosol)
   Genes: WP_066564208.1 or WP_066558481.1

17. Uridine:phosphate alpha-D-ribosyltransferase, EC 2.4.2.2, 2.4.2.3
   Phosphate + Uridine <=> Uracil + Ribose 1-phosphate  (cytosol)
   Genes: WP_066558484.1

18. UMP:diphosphate phospho-alpha-D-ribosyltransferase, EC 2.4.2.9
   Uracil + PRPP => PPi + H+ + UMP  (cytosol)
   Genes: WP_066557877.1

19. deoxyuridine:orthophosphate 2-deoxy-D-ribosyltransferase, EC 2.4.2.1, 2.4.2.23, 2.4.2.3
   Phosphate + Deoxyuridine <=> Uracil + deoxyribose-1-phosphate  (cytosol)
   Genes: WP_066559867.1

20. GTP:uridine 5'-phosphotransferase, EC 2.7.1.48
   GTP + Uridine => GDP + H+ + UMP  (cytosol)
   Genes: WP_066558481.1

21. ATP:uridine 5'-phosphotransferase, EC 2.7.1.48
   ATP + Uridine => ADP + H+ + UMP  (cytosol)
   Genes: WP_066558481.1

22. dATP:cytidine 5'-phosphotransferase, EC 2.7.1.48
   dATP + Cytidine <=> CMP + H+ + dADP  (cytosol)
   Genes: WP_066564208.1 or WP_066558481.1

23. NADPH:oxidized-thioredoxin oxidoreductase, EC 1.6.4.5, 1.8.1.9
   NADPH + H+ + trdox <=> NADP + trdrd  (cytosol)
   Genes: WP_066561543.1

24. 2'-Deoxyuridine 5'-triphosphate:oxydized-thioredoxin 2'-oxidoreductase, EC 1.17.4.2
   trdrd + CTP => trdox + H2O + dCTP  (cytosol)
   Genes: WP_066557847.1

25. 2'-Deoxyuridine 5'-triphosphate:oxydized-thioredoxin 2'-oxidoreductase, EC 1.17.4.2
   UTP + trdrd => H2O + dUTP + trdox  (cytosol)
   Genes: WP_066557847.1

26. dUTP nucleotidohydrolase, EC 3.6.1.19, 3.6.1.23
   H2O + dUTP => PPi + 2 H+ + dUMP  (cytosol)
   Genes: WP_066561876.1

27. 2'-Deoxyuridine 5'-monophosphate phosphohydrolase, EC 3.1.3.5
   H2O + dUMP => Phosphate + Deoxyuridine  (cytosol)
   Genes: WP_066559794.1 or WP_066562803.1 or WP_066559794.1

28. ATP:deoxyuridine 5'-phosphotransferase, EC 2.7.1.21
   Deoxyuridine + ATP => ADP + H+ + dUMP  (cytosol)
   Genes: WP_066558107.1

29. ATP:CDP phosphotransferase, EC 2.7.4.6
   ATP + CDP => ADP + CTP  (cytosol)

30. 2'-Deoxycytidine 5'-monophosphate phosphohydrolase, EC 3.1.3.-, 3.1.3.5
   H2O + dCMP => Deoxycytidine + Phosphate  (cytosol)
   Genes: WP_066562803.1 or WP_066559794.1

31. Deoxycytidine aminohydrolase, EC 3.5.4.14, 3.5.4.5
   H2O + H+ + Deoxycytidine => NH3 + Deoxyuridine  (cytosol)
   Genes: WP_082868503.1

32. dCMP aminohydrolase, EC 3.5.4.12
   H2O + H+ + dCMP => dUMP + NH3  (cytosol)
   Genes: WP_066562985.1

33. (S)-Dihydroorotate amidohydrolase, EC 3.5.2.3
   S-Dihydroorotate + H2O <=> N-Carbamoyl-L-aspartate + H+  (cytosol)
   Genes: WP_066561906.1

34. 2',3'-Cyclic CMP 3'-nucleotidohydrolase, EC 3.1.4.16
   2',3'-Cyclic CMP + H2O => 3'-CMP + H+  (cytosol)
   Genes: WP_066559797.1

35. Cytidine-5'-monophosphate phosphohydrolase, EC 3.1.3.5, 3.1.3.91
   H2O + CMP => Phosphate + Cytidine  (cytosol)
   Genes: WP_066559794.1 or WP_066562803.1

36. GTP:cytidine 5'-phosphotransferase, EC 2.7.1.-, 2.7.1.48
   GTP + Cytidine => GDP + CMP + H+  (cytosol)
   Genes: WP_066558481.1

37. dTTP:cytidine 5'-phosphotransferase, EC 2.7.1.48
   TTP + Cytidine => CMP + H+ + dTDP  (cytosol)
   Genes: WP_066564208.1 or WP_066558481.1

38. ATP:cytidine 5'-phosphotransferase, EC 2.7.1.-, 2.7.1.213, 2.7.1.48
   ATP + Cytidine => ADP + CMP + H+  (cytosol)
   Genes: WP_066558481.1

39. UTP:cytidine 5'-phosphotransferase, EC 2.7.1.48
   UTP + Cytidine => UDP + CMP + H+  (cytosol)
   Genes: WP_066558481.1

40. Cytidine aminohydrolase, EC 3.5.4.5
   H2O + H+ + Cytidine => NH3 + Uridine  (cytosol)
   Genes: WP_082868503.1

41. 2',3'-Cyclic UMP 3'-nucleotidohydrolase, EC 3.1.4.16
   2',3'-Cyclic UMP + H2O => 3'-UMP + H+  (cytosol)
   Genes: WP_066559797.1

42. P1,P4-bis(5'-uridyl)-tetraphosphate uridylohydrolase, EC 3.6.1.17
   UppppU + H2O => UTP + H+ + UMP  (cytosol)
   Genes: WP_066559234.1

43. UTP:L-glutamine amido-ligase (ADP-forming), EC 6.3.4.2
   H2O + ATP + L-Glutamine + UTP => ADP + Phosphate + L-Glutamate + CTP + 2 H+  (cytosol)
   Genes: WP_066563146.1

44. UTP:ammonia ligase(ADP-forming), EC 6.3.4.2
   ATP + NH3 + UTP => ADP + Phosphate + CTP + 2 H+  (cytosol)
   Genes: WP_066563146.1

45. hydrogen-carbonate:L-glutamine amido-ligase (ADP-forming, carbamate-phosphorylating), EC 6.3.5.5
   H2O + 2 ATP + L-Glutamine + H2CO3 => 2 ADP + Phosphate + L-Glutamate + 2 H+ + Carbamoylphosphate  (cytosol)
   Genes: (WP_066561706.1 or WP_066562370.1) and WP_066562371.1

46. Carbamoyl-phosphate:L-aspartate carbamoyltransferase, EC 2.1.3.2
   L-Aspartate + Carbamoylphosphate => Phosphate + H+ + N-Carbamoyl-L-aspartate  (cytosol)
   Genes: WP_066562597.1 or WP_066562598.1

47. (S)-dihydroorotate:NAD+ oxidoreductase, EC 1.3.1.14, 1.3.3.2
   NAD + S-Dihydroorotate <=> NADH + H+ + Orotate  (cytosol)
   Genes: WP_066561965.1 or WP_066561902.1

48. Orotidine-5'-phosphate:diphosphate phospho-alpha-D-ribosyl-transferase, EC 2.4.2.10
   Orotate + PRPP => PPi + H+ + Orotidylic acid  (cytosol)
   Genes: WP_066561964.1

49. orotidine-5'-phosphate carboxy-lyase (UMP-forming), EC 4.1.1.23
   Orotidylic acid + H+ => UMP + CO2  (cytosol)
   Genes: WP_066561904.1

50. ATP:UDP phosphotransferase, EC 2.7.4.6
   ATP + UDP => ADP + UTP  (cytosol)

51. Thymidylate 5'-phosphohydrolase, EC 3.1.3.35, 3.1.3.5
   dTMP + H2O => Thymidine + Phosphate  (cytosol)
   Genes: WP_066559794.1 or WP_066562803.1

52. ATP:thymidine 5'-phosphotransferase, EC 2.7.1.21
   ATP + Thymidine => ADP + H+ + dTMP  (cytosol)
   Genes: WP_066558107.1

Genes: WP_066557698.1, WP_066560806.1, WP_066560005.1, WP_066564299.1, WP_066563334.1, WP_066564208.1, WP_066558481.1, WP_066562803.1, WP_066559794.1, WP_066557847.1, WP_066561904.1, WP_066562985.1, WP_066561964.1, WP_066561906.1, WP_066559797.1, WP_066558107.1, WP_066557877.1, WP_066563146.1, WP_066562597.1, WP_066562598.1, WP_066559234.1, WP_066561706.1, WP_066562370.1, WP_066562371.1, WP_066558484.1, WP_066561965.1, WP_066561902.1, WP_082868503.1, WP_066561863.1, WP_066559867.1, WP_066561876.1, WP_066561543.1

Subsystem: Pyrimidine metabolism